A KEGG organism pathway
Organism: Mycobacterium avium subsp. avium (Prokaryotes > Bacteria > Actinomycetota > Mycobacterium)
The steps and any description are KEGG's general ones. This genome's genes are matched to them by orthology.
Only part of this genome's gene assignments is listed here.

Reaction sequence 1 (genes listed for only part of it)
1) L-Leucine <=> 4-Methyl-2-oxopentanoate. L-Leucine + 2-Oxoglutarate <=> 4-Methyl-2-oxopentanoate + L-Glutamate (R01090, EC 2.6.1.42). Catalysed by branched-chain amino acid aminotransferase: ilvE (MAA44156_02173).
2) 4-Methyl-2-oxopentanoate + Enzyme N6-(lipoyl)lysine => [Dihydrolipoyllysine-residue (2-methylpropanoyl)transferase] S-(3-methylbutanoyl)dihydrolipoyllysine. 4-Methyl-2-oxopentanoate + Thiamin diphosphate <=> 3-Methyl-1-hydroxybutyl-ThPP + CO2 (R07601, EC 1.2.4.4). Catalysed by 2-oxoisovalerate dehydrogenase E1 component subunit alpha: bkdA (MAA44156_02630); 2-oxoisovalerate dehydrogenase E1 component subunit beta: bkdB (MAA44156_02629). Then: 3-Methyl-1-hydroxybutyl-ThPP + Enzyme N6-(lipoyl)lysine <=> [Dihydrolipoyllysine-residue (2-methylpropanoyl)transferase] S-(3-methylbutanoyl)dihydrolipoyllysine + Thiamin diphosphate (R07602, EC 1.2.4.4). Catalysed by 2-oxoisovalerate dehydrogenase E1 component subunit alpha: bkdA; 2-oxoisovalerate dehydrogenase E1 component subunit beta: bkdB.
3) [Dihydrolipoyllysine-residue (2-methylpropanoyl)transferase] S-(3-methylbutanoyl)dihydrolipoyllysine => 3-Methylbutanoyl-CoA + Enzyme N6-(dihydrolipoyl)lysine. 3-Methylbutanoyl-CoA + Enzyme N6-(dihydrolipoyl)lysine <=> CoA + [Dihydrolipoyllysine-residue (2-methylpropanoyl)transferase] S-(3-methylbutanoyl)dihydrolipoyllysine (R04097, EC 2.3.1.168). Catalysed by 2-oxoisovalerate dehydrogenase E2 component (dihydrolipoyl transacylase): bkdC (MAA44156_02628).
4) Enzyme N6-(dihydrolipoyl)lysine => Enzyme N6-(lipoyl)lysine. Enzyme N6-(dihydrolipoyl)lysine + NAD+ <=> Enzyme N6-(lipoyl)lysine + NADH + H+ (R07618, EC 1.8.1.4). Catalysed by dihydrolipoyl dehydrogenase: lpdC (MAA44156_04129).
5) From the product of step 3: 3-Methylbutanoyl-CoA => 3-Methylcrotonyl-CoA. 3-Methylbutanoyl-CoA + FAD <=> 3-Methylcrotonyl-CoA + FADH2 (R04095, EC 1.3.8.7). Catalysed by acyl-CoA dehydrogenase: MAA44156_00666, bbsG_3 (MAA44156_00761), bbsG_6 (MAA44156_04546).
6) 3-Methylcrotonyl-CoA => 3-Methylglutaconyl-CoA. ATP + 3-Methylcrotonyl-CoA + HCO3- <=> ADP + Orthophosphate + 3-Methylglutaconyl-CoA (R04138, EC 6.4.1.4). Catalysed by 3-methylcrotonyl-CoA carboxylase alpha subunit: accA1_1 (MAA44156_02634).
7) 3-Methylglutaconyl-CoA <=> (S)-3-Hydroxy-3-methylglutaryl-CoA. Reaction R02085.
8) (S)-3-Hydroxy-3-methylglutaryl-CoA => Acetoacetate. (S)-3-Hydroxy-3-methylglutaryl-CoA <=> Acetyl-CoA + Acetoacetate (R01360, EC 4.1.3.4). Catalysed by hydroxymethylglutaryl-CoA lyase: yngG (MAA44156_00668).

Reaction sequence 2 (genes listed for only part of it)
1) Propanoyl-CoA => (S)-Methylmalonyl-CoA. ATP + Propanoyl-CoA + HCO3- <=> ADP + Orthophosphate + (S)-Methylmalonyl-CoA (R01859, EC 6.4.1.3). Catalysed by acetyl-CoA/propionyl-CoA/long-chain acyl-CoA carboxylase, biotin carboxylase, biotin carboxyl carrier protein: accA1_3 (MAA44156_03701); acetyl-CoA/propionyl-CoA carboxylase carboxyl transferase subunit: accD5_2 (MAA44156_02224); propionyl-CoA/long-chain acyl-CoA carboxylase carboxyl transferase subunit: accD5_4 (MAA44156_03696).
2) (S)-Methylmalonyl-CoA <=> (R)-Methylmalonyl-CoA. Reaction R02765.
3) (R)-Methylmalonyl-CoA <=> Succinyl-CoA (R00833, EC 5.4.99.2). Catalysed by methylmalonyl-CoA mutase: mutA (MAA44156_01178), mutB (MAA44156_01179); methylmalonyl-CoA mutase, N-terminal domain: scpA_3 (MAA44156_03415); methylmalonyl-CoA mutase, C-terminal domain: scpA_2 (MAA44156_03414).

Further reactions
- 3-Methyl-2-oxobutanoic acid + Thiamin diphosphate => 2-Methyl-1-hydroxypropyl-ThPP. 3-Methyl-2-oxobutanoic acid + Thiamin diphosphate <=> 2-Methyl-1-hydroxypropyl-ThPP + CO2 (R07599, EC 1.2.4.4). Catalysed by 2-oxoisovalerate dehydrogenase E1 component subunit alpha: bkdA; 2-oxoisovalerate dehydrogenase E1 component subunit beta: bkdB.
- 2-Methyl-1-hydroxypropyl-ThPP + Enzyme N6-(lipoyl)lysine <=> [Dihydrolipoyllysine-residue (2-methylpropanoyl)transferase] S-(2-methylpropanoyl)dihydrolipoyllysine + Thiamin diphosphate (R07600, EC 1.2.4.4). Catalysed by 2-oxoisovalerate dehydrogenase E1 component subunit alpha: bkdA; 2-oxoisovalerate dehydrogenase E1 component subunit beta: bkdB.
- (S)-3-Methyl-2-oxopentanoic acid + Thiamin diphosphate => 2-Methyl-1-hydroxybutyl-ThPP. (S)-3-Methyl-2-oxopentanoic acid + Thiamin diphosphate <=> 2-Methyl-1-hydroxybutyl-ThPP + CO2 (R07603, EC 1.2.4.4). Catalysed by 2-oxoisovalerate dehydrogenase E1 component subunit alpha: bkdA; 2-oxoisovalerate dehydrogenase E1 component subunit beta: bkdB.
- Enzyme N6-(lipoyl)lysine + 2-Methyl-1-hydroxybutyl-ThPP => [Dihydrolipoyllysine-residue (2-methylpropanoyl)transferase] S-(2-methylbutanoyl)dihydrolipoyllysine + Thiamin diphosphate. 2-Methyl-1-hydroxybutyl-ThPP + Enzyme N6-(lipoyl)lysine <=> [Dihydrolipoyllysine-residue (2-methylpropanoyl)transferase] S-(2-methylbutanoyl)dihydrolipoyllysine + Thiamin diphosphate (R07604, EC 1.2.4.4). Catalysed by 2-oxoisovalerate dehydrogenase E1 component subunit alpha: bkdA; 2-oxoisovalerate dehydrogenase E1 component subunit beta: bkdB.
- [Dihydrolipoyllysine-residue (2-methylpropanoyl)transferase] S-(2-methylbutanoyl)dihydrolipoyllysine => (S)-2-Methylbutanoyl-CoA + Enzyme N6-(dihydrolipoyl)lysine. (S)-2-Methylbutanoyl-CoA + Enzyme N6-(dihydrolipoyl)lysine <=> CoA + [Dihydrolipoyllysine-residue (2-methylpropanoyl)transferase] S-(2-methylbutanoyl)dihydrolipoyllysine (R03174, EC 2.3.1.168). Catalysed by 2-oxoisovalerate dehydrogenase E2 component (dihydrolipoyl transacylase): bkdC.
- (S)-2-Methylbutanoyl-CoA => 2-Methylbut-2-enoyl-CoA. (S)-2-Methylbutanoyl-CoA + Acceptor <=> 2-Methylbut-2-enoyl-CoA + Reduced acceptor (R03172, EC 1.3.8.5, 1.3.8.7). Catalysed by acyl-CoA dehydrogenase: MAA44156_00666, bbsG_3, bbsG_6; short-chain 2-methylacyl-CoA dehydrogenase: mmgC_12 (MAA44156_02633).
- 2-Methylbut-2-enoyl-CoA => (2S,3S)-3-Hydroxy-2-methylbutanoyl-CoA. (2S,3S)-3-Hydroxy-2-methylbutanoyl-CoA <=> 2-Methylbut-2-enoyl-CoA + H2O (R04204, EC 4.2.1.17). Catalysed by enoyl-CoA hydratase: echA8_3 (MAA44156_01150), MAA44156_02627, echA8_13 (MAA44156_03068); 3-hydroxyacyl-CoA dehydrogenase / enoyl-CoA hydratase / 3-hydroxybutyryl-CoA epimerase: fadJ_1 (MAA44156_01708), fadJ_2 (MAA44156_03291).
- (2S,3S)-3-Hydroxy-2-methylbutanoyl-CoA <=> 2-Methylacetoacetyl-CoA. (2S,3S)-3-Hydroxy-2-methylbutanoyl-CoA + NAD+ <=> 2-Methylacetoacetyl-CoA + NADH + H+ (R04203, EC 1.1.1.35). Catalysed by 3-hydroxyacyl-CoA dehydrogenase / enoyl-CoA hydratase / 3-hydroxybutyryl-CoA epimerase: fadJ_1, fadJ_2.
- 2-Methylacetoacetyl-CoA => Propanoyl-CoA + Acetyl-CoA. Propanoyl-CoA + Acetyl-CoA <=> CoA + 2-Methylacetoacetyl-CoA (R00927, EC 2.3.1.16). Catalysed by acetyl-CoA acyltransferase: pcaF_1 (MAA44156_00523), fadA_1 (MAA44156_00534), pcaF_2 (MAA44156_02000), fadA_4 (MAA44156_02990), paaJ (MAA44156_03362), fadA_7 (MAA44156_03631).
- Acetyl-CoA <=> Acetoacetyl-CoA. 2 Acetyl-CoA <=> CoA + Acetoacetyl-CoA (R00238, EC 2.3.1.16, 2.3.1.9). Catalysed by acetyl-CoA C-acetyltransferase: MAA44156_00555, MAA44156_01561, fadA_3 (MAA44156_02284), MAA44156_02772, thlA_2 (MAA44156_03401); acetyl-CoA acyltransferase: pcaF_1, fadA_1, pcaF_2, fadA_4, paaJ, fadA_7.
- [Dihydrolipoyllysine-residue (2-methylpropanoyl)transferase] S-(2-methylpropanoyl)dihydrolipoyllysine => 2-Methylpropanoyl-CoA + Enzyme N6-(dihydrolipoyl)lysine. 2-Methylpropanoyl-CoA + Enzyme N6-(dihydrolipoyl)lysine <=> CoA + [Dihydrolipoyllysine-residue (2-methylpropanoyl)transferase] S-(2-methylpropanoyl)dihydrolipoyllysine (R02662, EC 2.3.1.168). Catalysed by 2-oxoisovalerate dehydrogenase E2 component (dihydrolipoyl transacylase): bkdC.
- 2-Methylpropanoyl-CoA => 2-Methylprop-2-enoyl-CoA. 2-Methylpropanoyl-CoA + Acceptor <=> 2-Methylprop-2-enoyl-CoA + Reduced acceptor (R02661, EC 1.3.8.5, 1.3.8.7). Catalysed by acyl-CoA dehydrogenase: MAA44156_00666, bbsG_3, bbsG_6; short-chain 2-methylacyl-CoA dehydrogenase: mmgC_12.
- 2-Methylprop-2-enoyl-CoA => (S)-3-Hydroxyisobutyryl-CoA. 2-Methylprop-2-enoyl-CoA + H2O <=> (S)-3-Hydroxyisobutyryl-CoA (R04224, EC 4.2.1.17). Catalysed by enoyl-CoA hydratase: echA8_3, MAA44156_02627, echA8_13; 3-hydroxyacyl-CoA dehydrogenase / enoyl-CoA hydratase / 3-hydroxybutyryl-CoA epimerase: fadJ_1, fadJ_2.
- (S)-3-Hydroxyisobutyrate <=> (S)-Methylmalonate semialdehyde. (S)-3-Hydroxyisobutyrate + NAD+ <=> (S)-Methylmalonate semialdehyde + NADH + H+ (R05066, EC 1.1.1.31). Catalysed by 3-hydroxyisobutyrate dehydrogenase: mmsB_2 (MAA44156_03861).
- (S)-Methylmalonate semialdehyde => Methylmalonate. (S)-Methylmalonate semialdehyde + NAD+ + H2O <=> Methylmalonate + NADH + H+ (R03869, EC 1.2.1.3). Catalysed by aldehyde dehydrogenase (NAD+): ald_1 (MAA44156_00616), aldA (MAA44156_02471), ald_3 (MAA44156_02925), ald_4 (MAA44156_03328), geoB_3 (MAA44156_04384), calB (MAA44156_04496).
- 3-Methylcrotonyl-CoA <=> 3-Hydroxyisovaleryl-CoA. 3-Hydroxyisovaleryl-CoA <=> 3-Methylcrotonyl-CoA + H2O (R04137, EC 4.2.1.17). Catalysed by enoyl-CoA hydratase: echA8_3, MAA44156_02627, echA8_13; 3-hydroxyacyl-CoA dehydrogenase / enoyl-CoA hydratase / 3-hydroxybutyryl-CoA epimerase: fadJ_1, fadJ_2.
- Acetoacetate <=> Acetoacetyl-CoA. Succinyl-CoA + Acetoacetate <=> Succinate + Acetoacetyl-CoA (R00410, EC 2.8.3.5). Catalysed by 3-oxoacid CoA-transferase: scoA (MAA44156_04228).
- L-Valine <=> 3-Methyl-2-oxobutanoic acid. L-Valine + 2-Oxoglutarate <=> 3-Methyl-2-oxobutanoic acid + L-Glutamate (R01214, EC 2.6.1.42). Catalysed by branched-chain amino acid aminotransferase: ilvE.
- 2-Methyl-3-oxopropanoate => Propanoyl-CoA. 2-Methyl-3-oxopropanoate + CoA + NAD+ <=> Propanoyl-CoA + CO2 + NADH + H+ (R00922, EC 1.2.1.27). Catalysed by malonate-semialdehyde dehydrogenase (acetylating) / methylmalonate-semialdehyde dehydrogenase: mmsA (MAA44156_03859).
- L-Isoleucine <=> (S)-3-Methyl-2-oxopentanoic acid. L-Isoleucine + 2-Oxoglutarate <=> (S)-3-Methyl-2-oxopentanoic acid + L-Glutamate (R02199, EC 2.6.1.42). Catalysed by branched-chain amino acid aminotransferase: ilvE.
- L-3-Aminoisobutanoate <=> (S)-Methylmalonate semialdehyde. L-3-Aminoisobutanoate + 2-Oxoglutarate <=> (S)-Methylmalonate semialdehyde + L-Glutamate (R04188, EC 2.6.1.22). Catalysed by 4-aminobutyrate aminotransferase / (S)-3-amino-2-methylpropionate transaminase / 5-aminovalerate transaminase: puuE (MAA44156_00989).

Name of this pathway: Valine, leucine and isoleucine degradation - Mycobacterium avium subsp. avium
KEGG pathway mavm00280
Class: Metabolism > Amino acid metabolism
